Pathway: Two-component system - Myxococcus sp. SDU36
KEGG pathway myk02020
Organism: Myxococcus sp. SDU36 (Prokaryotes > Bacteria > Myxococcota > Myxococcus)
Projected from a reference pathway through KEGG orthologs, so not all of it need apply to this organism.
Only part of this genome's gene assignments is listed here.
Class: Environmental Information Processing > Signal transduction

Two-component signal transduction systems enable bacteria to sense, respond, and adapt to changes in their environment or in their intracellular state. Each two-component system consists of a sensor protein-histidine kinase (HK) and a response regulator (RR). In the prototypical two-component pathway, the sensor HK phosphorylates its own conserved His residue in response to a signal(s) in the environment. Subsequently, the phosphoryl group of HK is transferred onto a specific Asp residue on the RR. The activated RR can then effect changes in cellular physiology, often by regulating gene expression. Two-component pathways thus often enable cells to sense and respond to stimuli by inducing changes in transcription.

Genes
- KGD87_08815: sigma 54-interacting transcriptional regulator [K02584]
- rpoN (KGD87_32130): RNA polymerase sigma-54 factor [K03092]
- ddpX (KGD87_20995): zinc D-Ala-D-Ala dipeptidase [K08641; EC 3.4.13.22]
- mrpC (KGD87_15175): CRP/FNR family transcriptional regulator, cyclic AMP receptor protein [K10914]
